One subsystem of AGORA2 Pseudomonas fragi A22, a genome-scale metabolic model of Pseudomonas fragi A22, version 2.01: 21 reactions and 18 genes.
Reactions are grouped by the subsystem they have in other AGORA2 strains.

reaction | equation | compartment | EC | gene rule | PMID
aconitase (half-reaction A, Citrate hydro-lyase) | Citrate ⇌ cis-Aconitate + Water | cytoplasm | 4.2.1.3 | O5G_RS0104875 or (O5G_RS0108600 and O5G_RS0104875) | -
aconitase (half-reaction B, Isocitrate hydro-lyase) | cis-Aconitate + Water ⇌ Isocitrate | cytoplasm | 4.2.1.3 | O5G_RS0104875 or (O5G_RS0104875 and O5G_RS0108600) | -
isocitrate dehydrogenase NAD irreversible | Isocitrate + Nicotinamide adenine dinucleotide → 2-Oxoglutarate + Carbon dioxide + Nicotinamide adenine dinucleotide - reduced | cytoplasm | - | - | -
isocitrate dehydrogenase (NADP) | Isocitrate + Nicotinamide adenine dinucleotide phosphate ⇌ 2-Oxoglutarate + Carbon dioxide + Nicotinamide adenine dinucleotide phosphate - reduced | cytoplasm | 1.1.1.42 | - | -
2-oxoglutarate dehydrogenase | 2-Oxoglutarate + proton + Thiamine diphosphate → 3-Carboxy-1-hydroxypropyl-ThPP + Carbon dioxide | cytoplasm | 1.2.4.2 | O5G_RS0118750 | -
3-Carboxy-1-hydroxypropyl-ThPP:lipoamide | 3-Carboxy-1-hydroxypropyl-ThPP + lipoamide ⇌ S-Succinyldihydrolipoamide + Thiamine diphosphate | cytoplasm | 1.2.4.2 | O5G_RS0118750 | -
Isocitrate lyase | Isocitrate → glyoxylate + Succinate | cytoplasm | 4.1.3.1 | O5G_RS0109150 | -
succinate dehydrogenase | Flavin adenine dinucleotide oxidized + Succinate ⇌ Flavin adenine dinucleotide reduced + Fumarate | cytoplasm | 1.3.5.2 | O5G_RS23760 or O5G_RS0118765 or (O5G_RS0118755 and unknown gene and O5G_RS0118760) | -
fumarate reductase | Fumarate + Menaquinol 8 → Menaquinone 8 + Succinate | cytoplasm | 1.3.99.1 | O5G_RS0118760 or unknown genes and O5G_RS23760 and O5G_RS0118765 and unknown gene) or (O5G_RS0118755 and O5G_RS0118760) | -
Malate dehydrogenase (menaquinone 8 as acceptor) | L-malate + Menaquinone 8 → Menaquinol 8 + Oxaloacetate | cytoplasm | 1.1.5.4 | O5G_RS0101535 or O5G_RS0118230 | -
Oxaloacetate synthase, reversible | Citrate + Coenzyme A + proton ⇌ Acetyl-CoA + Water + Oxaloacetate | cytoplasm | 2.3.3.1, 2.3.3.3, 4.1.3.7 | O5G_RS0118775 | -
phosphoenolpyruvate carboxykinase | ATP + Oxaloacetate → ADP + Carbon dioxide + Phosphoenolpyruvate | cytoplasm | 4.1.1.49 | O5G_RS0110715 | -
succinate dehydrogenase (irreversible) | Ubiquinone-8 + Succinate → Fumarate + Ubiquinol-8 | cytoplasm | 1.3.5.2 | O5G_RS0118760 or unknown genes and O5G_RS23760 and unknown genes and O5G_RS0118765) or (O5G_RS0118760 and O5G_RS0118755) | -
fumarate reductase | 2-Demethylmenaquinol 8 + Fumarate → 2-Demethylmenaquinone 8 + Succinate | cytoplasm | 1.3.99.1 | O5G_RS0118760 or (O5G_RS23760 and unknown genes and O5G_RS0118765) or (O5G_RS0118760 and O5G_RS0118755) | -
succinyl-CoA synthetase (ADP-forming) | ATP + Coenzyme A + Succinate ⇌ ADP + hydrogenphosphate + Succinyl-CoA | cytoplasm | 6.2.1.5 | O5G_RS0118730 and O5G_RS0118735 | -
succinyl-CoA:enzyme N6-(dihydrolipoyl)lysine S-succinyltransferase, irreversible | dihydrolipoamide + Succinyl-CoA → S-Succinyldihydrolipoamide + Coenzyme A | cytoplasm | - | O5G_RS0118745 | -
fumarate reductase | Fumarate + Ubiquinol-8 → Ubiquinone-8 + Succinate | cytoplasm | 1.3.99.1 | - | -
Fumarase | Fumarate + Water ⇌ L-malate | cytoplasm | 4.2.1.2 | O5G_RS0105205 or O5G_RS0107385 or O5G_RS0109005 | -
(S)-Malate:FAD oxidoreductase, irreversible | Flavin adenine dinucleotide oxidized + L-malate → Flavin adenine dinucleotide reduced + Oxaloacetate | cytoplasm | - | O5G_RS0101535 or O5G_RS0118230 | -
Malate dehydrogenase (ubiquinone 8 as acceptor) | L-malate + Ubiquinone-8 → Oxaloacetate + Ubiquinol-8 | cytoplasm | 1.1.5.4 | O5G_RS0118230 or O5G_RS0101535 | -
succinate dehyrdogenase | Flavin adenine dinucleotide reduced + Ubiquinone-8 ⇌ Flavin adenine dinucleotide oxidized + Ubiquinol-8 | cytoplasm | 1.3.99.1 | (O5G_RS0118760 and O5G_RS0118755) or O5G_RS23760 or O5G_RS0118765 | -

Genes: O5G_RS0118750, O5G_RS0104875, O5G_RS0108600, O5G_RS0118760, O5G_RS23760, O5G_RS0118765, O5G_RS0118755, O5G_RS0105205, O5G_RS0107385, O5G_RS0109005, O5G_RS0109150, O5G_RS0101535, O5G_RS0118230, O5G_RS0118775, O5G_RS0110715, O5G_RS0118730, O5G_RS0118735, O5G_RS0118745

Subsystem: Citric acid cycle